Steroid biosynthesis in Ligilactobacillus salivarius
Subsystem of Lactobacillus salivarius strain 01M14315 (Tjmoutinho/Lactobacillus), a genome-scale metabolic model of Ligilactobacillus salivarius. It holds 4 reactions and 1 gene.
The model file names no subsystems; reactions are grouped by the subsystem or pathway that their identifiers have in BiGG, VMH, KEGG or MetaCyc, so a group may be only a fragment of its pathway.

reaction | equation | compartment | EC | gene rule | PMID
rxn07312 | S-Adenosyl-L-methionine + Cycloartenol <-> S-Adenosyl-homocysteine + H+ + 24-Methylenecycloartanol | cytosol | 2.1.1.41 | 1624__SBML_DOTHSBML_DOT__peg_._531 | -
S-Adenosyl-L-methionine:zymosterol C-methyltransferase | S-Adenosyl-L-methionine + Zymosterol <-> S-Adenosyl-homocysteine + H+ + Fecosterol | cytosol | 2.1.1.41 | 1624__SBML_DOTHSBML_DOT__peg_._531 | -
(S)-2,3-Epoxysqualene mutase (cyclizing, lanosterol-forming) | Lanosterol -> Squalene 2,3-oxide | cytosol | 5.4.99.7 | - | -
squalene,NADPH:oxygen oxidoreductase (2,3-epoxidizing) | H2O + NADP + Squalene 2,3-oxide -> NADPH + O2 + H+ + Supraene | cytosol | 1.14.13.132, 1.14.99.7 | - | -